One carbon pool by folate in Catenibacterium mitsuokai DSM 15897
Subsystem of . (ModelSEED/MicrobiomeNotebooks), a genome-scale metabolic model of Catenibacterium mitsuokai DSM 15897. It holds 11 reactions and 8 genes.
The model file names no subsystems; reactions are grouped by the subsystem or pathway that their identifiers have in BiGG, VMH, KEGG or MetaCyc, so a group may be only a fragment of its pathway.

reaction | equation | compartment | EC | gene rule | PMID
rxn00910_c0: 5-methyltetrahydrofolate:NADP+ oxidoreductase | NADP + 5-Methyltetrahydrofolate ⇌ NADPH + H+ + 5-10-Methylenetetrahydrofolate | cytosol | 1.5.1.20 | AMPCAI_12035 | -
rxn00907_c0: 5,10-methylenetetrahydrofolate:NADP+ oxidoreductase | NADP + 5-10-Methylenetetrahydrofolate ⇌ NADPH + 5-10-Methenyltetrahydrofolate | cytosol | 1.5.1.5 | AMPCAI_12250 | -
rxn01211_c0: 5,10-Methenyltetrahydrofolate 5-hydrolase(decyclizing) | H2O + 5-10-Methenyltetrahydrofolate ⇌ H+ + 10-Formyltetrahydrofolate | cytosol | 3.5.4.9 | AMPCAI_12250 | -
rxn01654_c0: 5-Formiminotetrahydrofolate ammonia-lyase (cyclizing) | NH3 + 5-10-Methenyltetrahydrofolate → 2 H+ + 5-Formiminotetrahydrofolate | cytosol | 4.3.1.4 | AMPCAI_12245 | -
rxn03005_c0: rxn03005 | 2 H+ + Tetrahydrofolate + N-Formyl-GAR ⇌ H2O + 5-10-Methenyltetrahydrofolate + GAR | cytosol | 2.1.2.2 | AMPCAI_09520 | -
rxn01652_c0: S-Aminomethyldihydrolipoylprotein:(6S)-tetrahydrofolate aminomethyltransferase (ammonia-forming) | H2O + 5-10-Methenyltetrahydrofolate ⇌ H+ + 5-Formyltetrahydrofolate | cytosol | 2.1.2.10 | AMPCAI_13300 | -
rxn01653_c0: 5-Formyltetrahydrofolate cyclo-ligase (ADP-forming) | ATP + 5-Formyltetrahydrofolate → ADP + Phosphate + 5-10-Methenyltetrahydrofolate | cytosol | 6.3.3.2 | AMPCAI_03745 | -
rxn04954_c0: 5-methyltetrahydrofolate:NAD+ oxidoreductase | NAD + 5-Methyltetrahydrofolate ⇌ NADH + H+ + 5-10-Methylenetetrahydrofolate | cytosol | 1.5.1.20 | AMPCAI_12035 | -
rxn00690_c0: Formate:tetrahydrofolate ligase (ADP-forming) | ATP + Formate + Tetrahydrofolate → ADP + Phosphate + 10-Formyltetrahydrofolate | cytosol | 6.3.4.3 | AMPCAI_09540 | -
rxn00686_c0: 5,6,7,8-Tetrahydrofolate:NADP+ oxidoreductase | NADP + Tetrahydrofolate ⇌ NADPH + H+ + Dihydrofolate | cytosol | 1.5.1.3 | AMPCAI_09895 | -
rxn01602_c0: Dihydrofolate:NADP+ oxidoreductase | NADP + Dihydrofolate ⇌ NADPH + H+ + Folate | cytosol | 1.5.1.3 | AMPCAI_09895 | -

Genes: AMPCAI_12035, AMPCAI_12250, AMPCAI_12245, AMPCAI_03745, AMPCAI_09540, AMPCAI_09520, AMPCAI_13300, AMPCAI_09895